A KEGG organism pathway
Organism: atc
Genes are placed on KEGG's reference pathway by orthology. The organism may not use every step.
Only part of this genome's gene assignments is listed here.

[Reactions]
* 3-Aminopropanal => beta-Alanine. 3-Aminopropanal + NAD+ + H2O <=> beta-Alanine + NADH + H+ (R00904, EC 1.2.1.3). Catalysed by aldehyde dehydrogenase (NAD+): AGR_L_1241, AGR_L_1402, AGR_L_1806, AGR_L_2842, AGR_L_75, AGR_pAT_320.

The pathway described above: Pantothenate and CoA biosynthesis - atc
KEGG pathway atc00770
Class: Metabolism > Metabolism of cofactors and vitamins
